# Biosynthesis of secondary metabolites - Slackia heliotrinireducens (part 1 of 2)
KEGG pathway shi01110
Organism: Slackia heliotrinireducens (Prokaryotes > Bacteria > Actinomycetota > Slackia)
Projected from a reference pathway through KEGG orthologs, so not all of it need apply to this organism.
Class: Pathway map

[C5 isoprenoid biosynthesis, non-mevalonate pathway (module M00096, complete in this genome)]
1. D-Glyceraldehyde 3-phosphate + Pyruvate <=> 1-Deoxy-D-xylulose 5-phosphate. Pyruvate + D-Glyceraldehyde 3-phosphate <=> 1-Deoxy-D-xylulose 5-phosphate + CO2 (R05636, EC 2.2.1.7). Catalysed by 1-deoxy-D-xylulose-5-phosphate synthase: Shel_08020.
2. 1-Deoxy-D-xylulose 5-phosphate <=> 2-C-Methyl-D-erythritol 4-phosphate. 2-C-Methyl-D-erythritol 4-phosphate + NADP+ <=> 1-Deoxy-D-xylulose 5-phosphate + NADPH + H+ (R05688, EC 1.1.1.267). Catalysed by 1-deoxy-D-xylulose-5-phosphate reductoisomerase: Shel_23580.
3. 2-C-Methyl-D-erythritol 4-phosphate <=> 4-(Cytidine 5'-diphospho)-2-C-methyl-D-erythritol. 2-C-Methyl-D-erythritol 4-phosphate + CTP <=> 4-(Cytidine 5'-diphospho)-2-C-methyl-D-erythritol + Diphosphate (R05633, EC 2.7.7.60). Catalysed by 2-C-methyl-D-erythritol 4-phosphate cytidylyltransferase: Shel_12390, Shel_19470.
4. 4-(Cytidine 5'-diphospho)-2-C-methyl-D-erythritol <=> 2-Phospho-4-(cytidine 5'-diphospho)-2-C-methyl-D-erythritol. 4-(Cytidine 5'-diphospho)-2-C-methyl-D-erythritol + ATP <=> 2-Phospho-4-(cytidine 5'-diphospho)-2-C-methyl-D-erythritol + ADP (R05634, EC 2.7.1.148). Catalysed by 4-diphosphocytidyl-2-C-methyl-D-erythritol kinase: Shel_00140.
5. 2-Phospho-4-(cytidine 5'-diphospho)-2-C-methyl-D-erythritol <=> 2-C-Methyl-D-erythritol 2,4-cyclodiphosphate. 2-Phospho-4-(cytidine 5'-diphospho)-2-C-methyl-D-erythritol <=> 2-C-Methyl-D-erythritol 2,4-cyclodiphosphate + CMP (R05637, EC 4.6.1.12). Catalysed by 2-C-methyl-D-erythritol 2,4-cyclodiphosphate synthase: Shel_19460.
6. 2-C-Methyl-D-erythritol 2,4-cyclodiphosphate <=> 1-Hydroxy-2-methyl-2-butenyl 4-diphosphate. 2-C-Methyl-D-erythritol 2,4-cyclodiphosphate + 2 Reduced ferredoxin <=> 1-Hydroxy-2-methyl-2-butenyl 4-diphosphate + H2O + 2 Oxidized ferredoxin (R08689, EC 1.17.7.1). Catalysed by (E)-4-hydroxy-3-methylbut-2-enyl-diphosphate synthase: Shel_23560. Alternatively: 1-Hydroxy-2-methyl-2-butenyl 4-diphosphate + H2O + Oxidized flavodoxin <=> 2-C-Methyl-D-erythritol 2,4-cyclodiphosphate + Reduced flavodoxin (R10859, EC 1.17.7.3). Catalysed by (E)-4-hydroxy-3-methylbut-2-enyl-diphosphate synthase: Shel_23560.
7. 1-Hydroxy-2-methyl-2-butenyl 4-diphosphate <=> Isopentenyl diphosphate. 1-Hydroxy-2-methyl-2-butenyl 4-diphosphate + 2 Reduced ferredoxin + 2 H+ <=> Isopentenyl diphosphate + 2 Oxidized ferredoxin + H2O (R05884, EC 1.17.7.4). Catalysed by 4-hydroxy-3-methylbut-2-en-1-yl diphosphate reductase: Shel_09680.
8. Isopentenyl diphosphate <=> Dimethylallyl diphosphate (R01123, EC 5.3.3.2). Catalysed by isopentenyl-diphosphate Delta-isomerase: Shel_24100.

[Threonine biosynthesis, aspartate => homoserine => threonine (module M00018, complete in this genome)]
1. L-Aspartate <=> 4-Phospho-L-aspartate. ATP + L-Aspartate <=> ADP + 4-Phospho-L-aspartate (R00480, EC 2.7.2.4). Catalysed by aspartate kinase: Shel_16060.
2. 4-Phospho-L-aspartate <=> L-Aspartate 4-semialdehyde. L-Aspartate 4-semialdehyde + Orthophosphate + NADP+ <=> 4-Phospho-L-aspartate + NADPH + H+ (R02291, EC 1.2.1.11). Catalysed by aspartate-semialdehyde dehydrogenase: Shel_16050.
3. L-Aspartate 4-semialdehyde <=> L-Homoserine. L-Homoserine + NAD+ <=> L-Aspartate 4-semialdehyde + NADH + H+ (R01773, EC 1.1.1.3). Catalysed by homoserine dehydrogenase: Shel_26330. Alternatively: L-Homoserine + NADP+ <=> L-Aspartate 4-semialdehyde + NADPH + H+ (R01775, EC 1.1.1.3). Catalysed by homoserine dehydrogenase: Shel_26330.
4. L-Homoserine <=> O-Phospho-L-homoserine. ATP + L-Homoserine <=> ADP + O-Phospho-L-homoserine (R01771, EC 2.7.1.39). Catalysed by homoserine kinase: Shel_16080; phosphoserine / homoserine phosphotransferase: Shel_24420.
5. O-Phospho-L-homoserine <=> L-Threonine. O-Phospho-L-homoserine + H2O <=> L-Threonine + Orthophosphate (R01466, EC 4.2.3.1). Catalysed by threonine synthase: Shel_16070.

[C10-C20 isoprenoid biosynthesis, bacteria (module M00364, complete in this genome)]
1. Dimethylallyl diphosphate + Isopentenyl diphosphate <=> Geranyl diphosphate. Dimethylallyl diphosphate + Isopentenyl diphosphate <=> Diphosphate + Geranyl diphosphate (R01658, EC 2.5.1.1). Catalysed by geranylgeranyl diphosphate synthase, type I: Shel_19620.
2. Geranyl diphosphate + Isopentenyl diphosphate <=> trans,trans-Farnesyl diphosphate. Geranyl diphosphate + Isopentenyl diphosphate <=> Diphosphate + trans,trans-Farnesyl diphosphate (R02003, EC 2.5.1.10). Catalysed by geranylgeranyl diphosphate synthase, type I: Shel_19620.
3. trans,trans-Farnesyl diphosphate + Isopentenyl diphosphate <=> Geranylgeranyl diphosphate. trans,trans-Farnesyl diphosphate + Isopentenyl diphosphate <=> Diphosphate + Geranylgeranyl diphosphate (R02061, EC 2.5.1.29). Catalysed by geranylgeranyl diphosphate synthase, type I: Shel_19620.

[Cysteine biosynthesis, serine => cysteine (module M00021, complete in this genome)]
1. L-Serine <=> O-Acetyl-L-serine. L-Serine + Acetyl-CoA <=> O-Acetyl-L-serine + CoA (R00586, EC 2.3.1.30). Catalysed by serine O-acetyltransferase: Shel_22670.
2. O-Acetyl-L-serine + Hydrogen sulfide <=> L-Cysteine. O-Acetyl-L-serine + Hydrogen sulfide <=> L-Cysteine + Acetate (R00897, EC 2.5.1.47). Catalysed by cysteine synthase: Shel_04800, Shel_22690.

[Histidine biosynthesis, PRPP => histidine (module M00026, partly present)]
1. 5-Phospho-alpha-D-ribose 1-diphosphate <=> 1-(5-Phospho-D-ribosyl)-ATP. 1-(5-Phospho-D-ribosyl)-ATP + Diphosphate <=> ATP + 5-Phospho-alpha-D-ribose 1-diphosphate (R01071, EC 2.4.2.17). Catalysed by ATP phosphoribosyltransferase: Shel_15290.
2. 1-(5-Phospho-D-ribosyl)-ATP <=> Phosphoribosyl-AMP. Reaction R04035. No gene is listed for this step.
3. Phosphoribosyl-AMP <=> 5-(5-Phospho-D-ribosylaminoformimino)-1-(5-phosphoribosyl)-imidazole-4-carboxamide. Phosphoribosyl-AMP + H2O <=> 5-(5-Phospho-D-ribosylaminoformimino)-1-(5-phosphoribosyl)-imidazole-4-carboxamide (R04037, EC 3.5.4.19). Catalysed by phosphoribosyl-AMP cyclohydrolase: Shel_15220.
4. 5-(5-Phospho-D-ribosylaminoformimino)-1-(5-phosphoribosyl)-imidazole-4-carboxamide <=> N-(5'-Phospho-D-1'-ribulosylformimino)-5-amino-1-(5''-phospho-D-ribosyl)-4-imidazolecarboxamide (R04640, EC 5.3.1.16). Catalysed by phosphoribosylformimino-5-aminoimidazole carboxamide ribotide isomerase: Shel_15240.
5. N-(5'-Phospho-D-1'-ribulosylformimino)-5-amino-1-(5''-phospho-D-ribosyl)-4-imidazolecarboxamide <=> D-erythro-1-(Imidazol-4-yl)glycerol 3-phosphate. N-(5'-Phospho-D-1'-ribulosylformimino)-5-amino-1-(5''-phospho-D-ribosyl)-4-imidazolecarboxamide + L-Glutamine <=> D-erythro-1-(Imidazol-4-yl)glycerol 3-phosphate + 1-(5'-Phosphoribosyl)-5-amino-4-imidazolecarboxamide + L-Glutamate (R04558, EC 4.3.2.10). Catalysed by imidazole glycerol-phosphate synthase subunit HisF: Shel_15230; imidazole glycerol-phosphate synthase subunit HisH: Shel_15250.
6. D-erythro-1-(Imidazol-4-yl)glycerol 3-phosphate <=> 3-(Imidazol-4-yl)-2-oxopropyl phosphate. D-erythro-1-(Imidazol-4-yl)glycerol 3-phosphate <=> 3-(Imidazol-4-yl)-2-oxopropyl phosphate + H2O (R03457, EC 4.2.1.19). Catalysed by imidazoleglycerol-phosphate dehydratase: Shel_15260.
7. 3-(Imidazol-4-yl)-2-oxopropyl phosphate <=> L-Histidinol phosphate. L-Histidinol phosphate + 2-Oxoglutarate <=> 3-(Imidazol-4-yl)-2-oxopropyl phosphate + L-Glutamate (R03243, EC 2.6.1.9). Catalysed by histidinol-phosphate aminotransferase: Shel_05350, Shel_15270.
8. L-Histidinol phosphate <=> L-Histidinol. L-Histidinol phosphate + H2O <=> L-Histidinol + Orthophosphate (R03013, EC 3.1.3.15). Catalysed by histidinol-phosphatase (PHP family): Shel_15210.
9. L-Histidinol <=> L-Histidinal. L-Histidinol + NAD+ <=> L-Histidinal + NADH + H+ (R03012, EC 1.1.1.23). Catalysed by histidinol dehydrogenase: Shel_15280.
10. L-Histidinal <=> L-Histidine. L-Histidinal + H2O + NAD+ <=> L-Histidine + NADH + H+ (R01163, EC 1.1.1.23). Catalysed by histidinol dehydrogenase: Shel_15280.

[Riboflavin biosynthesis, plants and bacteria, GTP => riboflavin/FMN/FAD (module M00125, partly present)]
1. GTP <=> 2,5-Diamino-6-(5-phospho-D-ribosylamino)pyrimidin-4(3H)-one. GTP + 4 H2O <=> Formate + 2,5-Diamino-6-(5-phospho-D-ribosylamino)pyrimidin-4(3H)-one + 2 Orthophosphate (R00425, EC 3.5.4.25). Catalysed by 3,4-dihydroxy 2-butanone 4-phosphate synthase / GTP cyclohydrolase II: Shel_07110.
2. 2,5-Diamino-6-(5-phospho-D-ribosylamino)pyrimidin-4(3H)-one <=> 5-Amino-6-(5'-phosphoribosylamino)uracil. 2,5-Diamino-6-(5-phospho-D-ribosylamino)pyrimidin-4(3H)-one + H2O <=> 5-Amino-6-(5'-phosphoribosylamino)uracil + Ammonia (R03459, EC 3.5.4.26). Catalysed by diaminohydroxyphosphoribosylaminopyrimidine deaminase / 5-amino-6-(5-phosphoribosylamino)uracil reductase: Shel_07090.
3. 5-Amino-6-(5'-phosphoribosylamino)uracil <=> 5-Amino-6-(5'-phospho-D-ribitylamino)uracil. 5-Amino-6-(5'-phospho-D-ribitylamino)uracil + NADP+ <=> 5-Amino-6-(5'-phosphoribosylamino)uracil + NADPH + H+ (R03458, EC 1.1.1.193). Catalysed by diaminohydroxyphosphoribosylaminopyrimidine deaminase / 5-amino-6-(5-phosphoribosylamino)uracil reductase: Shel_07090.
4. 5-Amino-6-(5'-phospho-D-ribitylamino)uracil <=> 5-Amino-6-(1-D-ribitylamino)uracil. Reaction R07280. No gene is listed for this step.
5. New starting compound: D-Ribulose 5-phosphate <=> L-3,4-Dihydroxybutan-2-one 4-phosphate. D-Ribulose 5-phosphate <=> L-3,4-Dihydroxybutan-2-one 4-phosphate + Formate (R07281, EC 4.1.99.12). Catalysed by 3,4-dihydroxy 2-butanone 4-phosphate synthase / GTP cyclohydrolase II: Shel_07110.
6. 5-Amino-6-(1-D-ribitylamino)uracil + L-3,4-Dihydroxybutan-2-one 4-phosphate <=> 6,7-Dimethyl-8-(D-ribityl)lumazine. 5-Amino-6-(1-D-ribitylamino)uracil + L-3,4-Dihydroxybutan-2-one 4-phosphate <=> 6,7-Dimethyl-8-(D-ribityl)lumazine + 2 H2O + Orthophosphate (R04457, EC 2.5.1.78). Catalysed by 6,7-dimethyl-8-ribityllumazine synthase: Shel_07120.
7. 6,7-Dimethyl-8-(D-ribityl)lumazine <=> Riboflavin. 2 6,7-Dimethyl-8-(D-ribityl)lumazine <=> Riboflavin + 5-Amino-6-(1-D-ribitylamino)uracil (R00066, EC 2.5.1.9). Catalysed by riboflavin synthase: Shel_07100.
8. Riboflavin <=> FMN. ATP + Riboflavin <=> ADP + FMN (R00549, EC 2.7.1.26). Catalysed by riboflavin kinase / FMN adenylyltransferase: Shel_09400.
9. FMN <=> FAD. ATP + FMN <=> Diphosphate + FAD (R00161, EC 2.7.7.2). Catalysed by riboflavin kinase / FMN adenylyltransferase: Shel_09400.

[Heme biosynthesis, plants and bacteria, glutamate => heme (module M00121, partly present)]
1. L-Glutamate <=> L-Glutamyl-tRNA(Glu). tRNA(Glu) + L-Glutamate + ATP <=> L-Glutamyl-tRNA(Glu) + Diphosphate + AMP (R05578, EC 6.1.1.17). Catalysed by glutamyl-tRNA synthetase: Shel_09840, Shel_13470.
2. L-Glutamyl-tRNA(Glu) <=> (S)-4-Amino-5-oxopentanoate. L-Glutamyl-tRNA(Glu) + NADPH + H+ <=> (S)-4-Amino-5-oxopentanoate + tRNA(Glu) + NADP+ (R04109, EC 1.2.1.70). Catalysed by glutamyl-tRNA reductase: Shel_11600.
3. (S)-4-Amino-5-oxopentanoate <=> 5-Aminolevulinate. 5-Aminolevulinate <=> (S)-4-Amino-5-oxopentanoate (R02272, EC 5.4.3.8). Catalysed by glutamate-1-semialdehyde 2,1-aminomutase: Shel_11660.
4. 5-Aminolevulinate <=> Porphobilinogen. 2 5-Aminolevulinate <=> Porphobilinogen + 2 H2O (R00036, EC 4.2.1.24). Catalysed by porphobilinogen synthase: Shel_11640.
5. Porphobilinogen <=> Hydroxymethylbilane. 4 Porphobilinogen + H2O <=> Hydroxymethylbilane + 4 Ammonia (R00084, EC 2.5.1.61). Catalysed by hydroxymethylbilane synthase: Shel_11610.
6. Hydroxymethylbilane <=> Uroporphyrinogen III. Hydroxymethylbilane <=> Uroporphyrinogen III + H2O (R03165, EC 4.2.1.75). Catalysed by uroporphyrinogen III methyltransferase / synthase: Shel_11620.
7. Uroporphyrinogen III <=> Coproporphyrinogen III. Uroporphyrinogen III <=> Coproporphyrinogen III + 4 CO2 (R03197, EC 4.1.1.37). Catalysed by uroporphyrinogen decarboxylase: Shel_25860.
8. Coproporphyrinogen III <=> Protoporphyrinogen IX. Reaction R03220 or R06895. No gene is listed for this step.
9. Protoporphyrinogen IX => Protoporphyrin. Reaction R03222 or R09489 or R12605. No gene is listed for this step.
10. Protoporphyrin <=> Heme. Protoporphyrin + Fe2+ <=> Heme + 2 H+ (R00310, EC 4.98.1.1). Catalysed by protoporphyrin/coproporphyrin ferrochelatase: Shel_27010.

[Siroheme biosynthesis, glutamyl-tRNA => siroheme (module M00846, partly present)]
1. L-Glutamyl-tRNA(Glu) <=> (S)-4-Amino-5-oxopentanoate. Reaction R04109 (Shel_11600), as in step 2 of module M00121.
2. (S)-4-Amino-5-oxopentanoate <=> 5-Aminolevulinate. Reaction R02272 (Shel_11660), as in step 3 of module M00121.
3. 5-Aminolevulinate <=> Porphobilinogen. Reaction R00036 (Shel_11640), as in step 4 of module M00121.
4. Porphobilinogen <=> Hydroxymethylbilane. Reaction R00084 (Shel_11610), as in step 5 of module M00121.
5. Hydroxymethylbilane <=> Uroporphyrinogen III. Reaction R03165 (Shel_11620), as in step 6 of module M00121.
6. Uroporphyrinogen III <=> Precorrin 2. 2 S-Adenosyl-L-methionine + Uroporphyrinogen III <=> 2 S-Adenosyl-L-homocysteine + Precorrin 2 (R03194, EC 2.1.1.107). Catalysed by uroporphyrinogen III methyltransferase / synthase: Shel_11620.
7. Precorrin 2 <=> Sirohydrochlorin. Precorrin 2 + NAD+ <=> Sirohydrochlorin + NADH + H+ (R03947, EC 1.3.1.76). Catalysed by precorrin-2 dehydrogenase: Shel_11590.
8. Sirohydrochlorin <=> Siroheme. Reaction R02864. No gene is listed for this step.

[Lysine biosynthesis, DAP aminotransferase pathway, aspartate => lysine (module M00527, partly present)]
1. L-Aspartate <=> 4-Phospho-L-aspartate. Reaction R00480 (Shel_16060), as in step 1 of module M00018.
2. 4-Phospho-L-aspartate <=> L-Aspartate 4-semialdehyde. Reaction R02291 (Shel_16050), as in step 2 of module M00018.
3. L-Aspartate 4-semialdehyde <=> (2S,4S)-4-Hydroxy-2,3,4,5-tetrahydrodipicolinate. L-Aspartate 4-semialdehyde + Pyruvate <=> (2S,4S)-4-Hydroxy-2,3,4,5-tetrahydrodipicolinate + H2O (R10147, EC 4.3.3.7). Catalysed by 4-hydroxy-tetrahydrodipicolinate synthase: Shel_28170.
4. (2S,4S)-4-Hydroxy-2,3,4,5-tetrahydrodipicolinate <=> 2,3,4,5-Tetrahydrodipicolinate. 2,3,4,5-Tetrahydrodipicolinate + NAD+ + H2O <=> (2S,4S)-4-Hydroxy-2,3,4,5-tetrahydrodipicolinate + NADH + H+ (R04198, EC 1.17.1.8). Catalysed by 4-hydroxy-tetrahydrodipicolinate reductase: Shel_28160. Alternatively: 2,3,4,5-Tetrahydrodipicolinate + NADP+ + H2O <=> (2S,4S)-4-Hydroxy-2,3,4,5-tetrahydrodipicolinate + NADPH + H+ (R04199, EC 1.17.1.8). Catalysed by 4-hydroxy-tetrahydrodipicolinate reductase: Shel_28160.
5. 2,3,4,5-Tetrahydrodipicolinate <=> LL-2,6-Diaminoheptanedioate. Reaction R07613. No gene is listed for this step.
6. LL-2,6-Diaminoheptanedioate <=> meso-2,6-Diaminoheptanedioate. Reaction R02735. No gene is listed for this step.
7. meso-2,6-Diaminoheptanedioate <=> L-Lysine. meso-2,6-Diaminoheptanedioate <=> L-Lysine + CO2 (R00451, EC 4.1.1.20). Catalysed by diaminopimelate decarboxylase: Shel_17190, Shel_28180.

[Shikimate pathway, phosphoenolpyruvate + erythrose-4P => chorismate (module M00022, partly present)]
1. Phosphoenolpyruvate + D-Erythrose 4-phosphate <=> 2-Dehydro-3-deoxy-D-arabino-heptonate 7-phosphate. Phosphoenolpyruvate + D-Erythrose 4-phosphate + H2O <=> 2-Dehydro-3-deoxy-D-arabino-heptonate 7-phosphate + Orthophosphate (R01826, EC 2.5.1.54). Catalysed by 3-deoxy-7-phosphoheptulonate synthase: Shel_10200.
2. 2-Dehydro-3-deoxy-D-arabino-heptonate 7-phosphate <=> 3-Dehydroquinate. 2-Dehydro-3-deoxy-D-arabino-heptonate 7-phosphate <=> 3-Dehydroquinate + Orthophosphate (R03083, EC 4.2.3.4). Catalysed by 3-dehydroquinate synthase: Shel_10210.
3. 3-Dehydroquinate <=> 3-Dehydroshikimate. 3-Dehydroquinate <=> 3-Dehydroshikimate + H2O (R03084, EC 4.2.1.10). Catalysed by 3-dehydroquinate dehydratase I: Shel_06550.
4. 3-Dehydroshikimate <=> Shikimate. Reaction R02413. No gene is listed for this step.
5. Shikimate <=> Shikimate 3-phosphate. ATP + Shikimate <=> ADP + Shikimate 3-phosphate (R02412, EC 2.7.1.71). Catalysed by shikimate kinase: Shel_06600, Shel_07850.
6. Shikimate 3-phosphate <=> 5-O-(1-Carboxyvinyl)-3-phosphoshikimate. Phosphoenolpyruvate + Shikimate 3-phosphate <=> Orthophosphate + 5-O-(1-Carboxyvinyl)-3-phosphoshikimate (R03460, EC 2.5.1.19). Catalysed by 3-phosphoshikimate 1-carboxyvinyltransferase: Shel_09650.
7. 5-O-(1-Carboxyvinyl)-3-phosphoshikimate <=> Chorismate. 5-O-(1-Carboxyvinyl)-3-phosphoshikimate <=> Chorismate + Orthophosphate (R01714, EC 4.2.3.5). Catalysed by chorismate synthase: Shel_07840, Shel_10150.

[Menaquinone biosynthesis, chorismate (+ polyprenyl-PP) => menaquinol (module M00116, partly present)]
1. Chorismate <=> Isochorismate. Reaction R01717. No gene is listed for this step.
2. Isochorismate <=> 2-Succinyl-5-enolpyruvyl-6-hydroxy-3-cyclohexene-1-carboxylate. Reaction R08165. No gene is listed for this step.
3. 2-Succinyl-5-enolpyruvyl-6-hydroxy-3-cyclohexene-1-carboxylate <=> (1R,6R)-6-Hydroxy-2-succinylcyclohexa-2,4-diene-1-carboxylate. Reaction R08166. No gene is listed for this step.
4. (1R,6R)-6-Hydroxy-2-succinylcyclohexa-2,4-diene-1-carboxylate <=> 2-Succinylbenzoate. Reaction R04031. No gene is listed for this step.
5. 2-Succinylbenzoate <=> 2-Succinylbenzoyl-CoA. ATP + 2-Succinylbenzoate + CoA <=> AMP + Diphosphate + 2-Succinylbenzoyl-CoA (R04030, EC 6.2.1.26). Catalysed by o-succinylbenzoate---CoA ligase: Shel_04130.
6. 2-Succinylbenzoyl-CoA <=> 1,4-Dihydroxy-2-naphthoyl-CoA. 2-Succinylbenzoyl-CoA <=> 1,4-Dihydroxy-2-naphthoyl-CoA + H2O (R07263, EC 4.1.3.36). Catalysed by naphthoate synthase: Shel_04140.
7. 1,4-Dihydroxy-2-naphthoyl-CoA <=> 1,4-Dihydroxy-2-naphthoate. 1,4-Dihydroxy-2-naphthoyl-CoA + H2O <=> 1,4-Dihydroxy-2-naphthoate + CoA (R07262, EC 3.1.2.28). Catalysed by 1,4-dihydroxy-2-naphthoyl-CoA hydrolase: Shel_06440.
8. 1,4-Dihydroxy-2-naphthoate + all-trans-Polyprenyl diphosphate <=> Demethylmenaquinol. all-trans-Polyprenyl diphosphate + 1,4-Dihydroxy-2-naphthoate <=> Demethylmenaquinol + Diphosphate + CO2 (R10757, EC 2.5.1.74). Catalysed by 1,4-dihydroxy-2-naphthoate polyprenyltransferase: Shel_13490.
9. Demethylmenaquinol <=> Menaquinol. Demethylmenaquinol + S-Adenosyl-L-methionine <=> Menaquinol + S-Adenosyl-L-homocysteine (R09736, EC 2.1.1.163). Catalysed by demethylmenaquinone methyltransferase / 2-methoxy-6-polyprenyl-1,4-benzoquinol methylase: Shel_01520.

[Ornithine-ammonia cycle (module M00978, partly present)]
1. Ammonia <=> L-Glutamine. ATP + L-Glutamate + Ammonia <=> ADP + Orthophosphate + L-Glutamine (R00253, EC 6.3.1.2). Catalysed by glutamine synthetase: Shel_19880, Shel_19890.
2. L-Glutamine <=> Carbamoyl phosphate. 2 ATP + L-Glutamine + HCO3- + H2O <=> 2 ADP + Orthophosphate + L-Glutamate + Carbamoyl phosphate (R00575, EC 6.3.5.5). Catalysed by carbamoyl-phosphate synthase large subunit: Shel_13230; carbamoyl-phosphate synthase small subunit: Shel_13220.
3. Carbamoyl phosphate <=> L-Citrulline. Carbamoyl phosphate + L-Ornithine <=> Orthophosphate + L-Citrulline (R01398, EC 2.1.3.3). Catalysed by ornithine carbamoyltransferase: Shel_00840, Shel_02370.
4. L-Citrulline <=> N-(L-Arginino)succinate. ATP + L-Citrulline + L-Aspartate <=> AMP + Diphosphate + N-(L-Arginino)succinate (R01954, EC 6.3.4.5). Catalysed by argininosuccinate synthase: Shel_26590.
5. N-(L-Arginino)succinate <=> L-Arginine. N-(L-Arginino)succinate <=> Fumarate + L-Arginine (R01086, EC 4.3.2.1). Catalysed by argininosuccinate lyase: Shel_26580.
6. L-Arginine <=> CO2 + Ammonia. Reaction R13308. No gene is listed for this step.

[Pantothenate biosynthesis, valine/L-aspartate => pantothenate (module M00119, partly present)]
1. L-Valine <=> 3-Methyl-2-oxobutanoic acid. L-Valine + 2-Oxoglutarate <=> 3-Methyl-2-oxobutanoic acid + L-Glutamate (R01214, EC 2.6.1.42). Catalysed by branched-chain amino acid aminotransferase: Shel_12950.
2. 3-Methyl-2-oxobutanoic acid <=> 2-Dehydropantoate. 5,10-Methylenetetrahydrofolate + 3-Methyl-2-oxobutanoic acid + H2O <=> Tetrahydrofolate + 2-Dehydropantoate (R01226, EC 2.1.2.11). Catalysed by 3-methyl-2-oxobutanoate hydroxymethyltransferase: Shel_24940.
3. 2-Dehydropantoate <=> (R)-Pantoate. (R)-Pantoate + NADP+ <=> 2-Dehydropantoate + NADPH + H+ (R02472, EC 1.1.1.169). Catalysed by 2-dehydropantoate 2-reductase: Shel_16020.
4. New starting compound: L-Aspartate <=> beta-Alanine. Reaction R00489. No gene is listed for this step.
5. (R)-Pantoate + beta-Alanine <=> Pantothenate. Reaction R02473. No gene is listed for this step.

[Trehalose biosynthesis, D-glucose-1P => trehalose (module M00565, partly present)]
1. D-Glucose 1-phosphate <=> ADP-glucose. ATP + D-Glucose 1-phosphate <=> Diphosphate + ADP-glucose (R00948, EC 2.7.7.27). Catalysed by glucose-1-phosphate adenylyltransferase: Shel_17050, Shel_17060.
2. ADP-glucose <=> Amylose. ADP-glucose + Amylose <=> ADP + Amylose (R02421, EC 2.4.1.21). Catalysed by starch synthase: Shel_17040.
3. Amylose <=> Starch (R02110, EC 2.4.1.18). Catalysed by 1,4-alpha-glucan branching enzyme: Shel_17070.
4. Starch <=> Maltodextrin. Reaction R11261. No gene is listed for this step.
5. Maltodextrin <=> 1-alpha-D-[(1->4)-alpha-D-Glucosyl](n-1)-alpha-D-glucopyranoside. Reaction R01824. No gene is listed for this step.
6. 1-alpha-D-[(1->4)-alpha-D-Glucosyl](n-1)-alpha-D-glucopyranoside <=> alpha,alpha-Trehalose. Reaction R11256. No gene is listed for this step.

[dTDP-L-Rha biosynthesis, Glc-1P => dTDP-L-Rha (module M00793, partly present)]
1. D-Glucose 1-phosphate <=> dTDP-glucose. dTTP + D-Glucose 1-phosphate <=> Diphosphate + dTDP-glucose (R02328, EC 2.7.7.24). Catalysed by glucose-1-phosphate thymidylyltransferase: Shel_14400.
2. dTDP-glucose <=> dTDP-4-oxo-6-deoxy-D-glucose. dTDP-glucose <=> dTDP-4-oxo-6-deoxy-D-glucose + H2O (R06513, EC 4.2.1.46). Catalysed by dTDP-glucose 4,6-dehydratase: Shel_14390.
3. dTDP-4-oxo-6-deoxy-D-glucose <=> dTDP-4-dehydro-beta-L-rhamnose. Reaction R06514. No gene is listed for this step.
4. dTDP-4-dehydro-beta-L-rhamnose <=> dTDP-L-rhamnose. dTDP-L-rhamnose + NADP+ <=> dTDP-4-dehydro-beta-L-rhamnose + NADPH + H+ (R02777, EC 1.1.1.133). Catalysed by dTDP-4-dehydrorhamnose reductase: Shel_11820.

[Heme biosynthesis, archaea, siroheme => heme (module M00847, partly present)]
1. Siroheme <=> 12,18-Didecarboxysiroheme. Reaction R12000. No gene is listed for this step.
2. 12,18-Didecarboxysiroheme <=> Fe-coproporphyrin III (R12001). Catalysed by Fe-coproporphyrin III synthase: Shel_11630.
3. Fe-coproporphyrin III <=> Heme. Fe-coproporphyrin III + 2 S-Adenosyl-L-methionine <=> Heme + 2 CO2 + 2 5'-Deoxyadenosine + 2 L-Methionine (R12002, EC 1.3.98.6). Catalysed by AdoMet-dependent heme synthase: Shel_11650.

[Further reactions]
Pyruvate <=> (S)-2-Acetolactate. (S)-2-Acetolactate + CO2 <=> 2 Pyruvate (R00226, EC 2.2.1.6). Catalysed by acetolactate synthase I/II/III large subunit: Shel_01970; acetolactate synthase I/III small subunit: Shel_01980.
2-Oxobutanoate <=> (S)-2-Aceto-2-hydroxybutanoate. Pyruvate + 2-Oxobutanoate <=> (S)-2-Aceto-2-hydroxybutanoate + CO2 (R08648, EC 2.2.1.6). Catalysed by acetolactate synthase I/II/III large subunit: Shel_01970; acetolactate synthase I/III small subunit: Shel_01980.
(S)-3-Methyl-2-oxopentanoic acid <=> L-Isoleucine. L-Isoleucine + 2-Oxoglutarate <=> (S)-3-Methyl-2-oxopentanoic acid + L-Glutamate (R02199, EC 2.6.1.42). Catalysed by branched-chain amino acid aminotransferase: Shel_12950.
2-Phosphoglycolate <=> Glycolate. 2-Phosphoglycolate + H2O <=> Glycolate + Orthophosphate (R01334, EC 3.1.3.18). Catalysed by phosphoglycolate phosphatase: Shel_00150, Shel_07130, Shel_20950.
Glycine <=> L-Serine. 5,10-Methylenetetrahydrofolate + Glycine + H2O <=> Tetrahydrofolate + L-Serine (R00945, EC 2.1.2.1). Catalysed by glycine hydroxymethyltransferase: Shel_21550.
Glycine <=> Ammonia. Glycine + Tetrahydrofolate + NAD+ <=> 5,10-Methylenetetrahydrofolate + Ammonia + CO2 + NADH + H+ (R01221, EC 1.4.1.27). Catalysed by dihydrolipoyl dehydrogenase: Shel_13830.
2-Methoxy-6-all-trans-polyprenyl-1,4-benzoquinol <=> 5-Methoxy-2-methyl-3-(all-trans-polyprenyl)benzene-1,4-diol. S-Adenosyl-L-methionine + 2-Methoxy-6-all-trans-polyprenyl-1,4-benzoquinol <=> S-Adenosyl-L-homocysteine + 5-Methoxy-2-methyl-3-(all-trans-polyprenyl)benzene-1,4-diol (R09737, EC 2.1.1.201). Catalysed by demethylmenaquinone methyltransferase / 2-methoxy-6-polyprenyl-1,4-benzoquinol methylase: Shel_01520.
Anthraniloyl-CoA <=> 2-Methylquinolin-4-ol. Anthraniloyl-CoA + 2 Malonyl-CoA <=> 2-Methylquinolin-4-ol + 3 CO2 + 3 CoA (R12049, EC 2.3.1.-). Catalysed by acyl carrier protein: Shel_01040, Shel_11200, Shel_23640.
Indoleglycerol phosphate <=> Indole. Indoleglycerol phosphate <=> Indole + D-Glyceraldehyde 3-phosphate (R02340, EC 4.2.1.20). Catalysed by tryptophan synthase beta chain: Shel_00500.
L-Methionine <=> S-Adenosyl-L-methionine. Orthophosphate + Diphosphate + S-Adenosyl-L-methionine <=> ATP + L-Methionine + H2O (R00177, EC 2.5.1.6). Catalysed by S-adenosylmethionine synthetase: Shel_09870.
Acetyl-CoA + Oxaloacetate <=> Citrate. Citrate + CoA <=> Acetyl-CoA + H2O + Oxaloacetate (R00351, EC 2.3.3.1, 2.3.3.5). Catalysed by citrate synthase: Shel_28210.
Citrate <=> cis-Aconitate. Citrate <=> cis-Aconitate + H2O (R01325, EC 4.2.1.3). Catalysed by aconitate hydratase: Shel_08420.
cis-Aconitate <=> Isocitrate. Isocitrate <=> cis-Aconitate + H2O (R01900, EC 4.2.1.3). Catalysed by aconitate hydratase: Shel_08420.
Indoleglycerol phosphate <=> L-Tryptophan. L-Serine + Indoleglycerol phosphate <=> L-Tryptophan + D-Glyceraldehyde 3-phosphate + H2O (R02722, EC 4.2.1.20). Catalysed by tryptophan synthase beta chain: Shel_00500.
Chorismate <=> Prephenate (R01715, EC 5.4.99.5). Catalysed by chorismate mutase / prephenate dehydratase: Shel_10160.
Prephenate <=> Phenylpyruvate. Prephenate <=> Phenylpyruvate + H2O + CO2 (R01373, EC 4.2.1.51). Catalysed by chorismate mutase / prephenate dehydratase: Shel_10160.
